Nucleotide metabolism - Bacillus caldolyticus
KEGG pathway bcal01232
Organism: Bacillus caldolyticus (Prokaryotes > Bacteria > Bacilli > Geobacillus)
Projected from a reference pathway through KEGG orthologs, so not all of it need apply to this organism.
Class: Pathway map

## Deoxyribonucleotide biosynthesis, ADP/GDP/CDP/UDP => dATP/dGTP/dCTP/dUTP (module M00053, complete in this genome)
Step 1: ADP => dADP. dADP + Thioredoxin disulfide + H2O <=> Thioredoxin + ADP (R02017, EC 1.17.4.1). Catalysed by ribonucleoside-diphosphate reductase alpha chain: CWI35_05655, CWI35_16300; ribonucleoside-diphosphate reductase beta chain: CWI35_05650, CWI35_14390.
Step 2: dADP <=> dATP. ATP + dADP <=> ADP + dATP (R01137, EC 2.7.4.6). Catalysed by nucleoside-diphosphate kinase: CWI35_17375.
Step 3: New starting compound: GDP => dGDP. dGDP + Thioredoxin disulfide + H2O <=> GDP + Thioredoxin (R02019, EC 1.17.4.1). Catalysed by ribonucleoside-diphosphate reductase alpha chain: CWI35_05655, CWI35_16300; ribonucleoside-diphosphate reductase beta chain: CWI35_05650, CWI35_14390.
Step 4: dGDP <=> dGTP. ATP + dGDP <=> ADP + dGTP (R01857, EC 2.7.4.6). Catalysed by nucleoside-diphosphate kinase: CWI35_17375.
Step 5: New starting compound: CDP => dCDP. dCDP + Thioredoxin disulfide + H2O <=> Thioredoxin + CDP (R02024, EC 1.17.4.1). Catalysed by ribonucleoside-diphosphate reductase alpha chain: CWI35_05655, CWI35_16300; ribonucleoside-diphosphate reductase beta chain: CWI35_05650, CWI35_14390.
Step 6: dCDP <=> dCTP. ATP + dCDP <=> ADP + dCTP (R02326, EC 2.7.4.6). Catalysed by nucleoside-diphosphate kinase: CWI35_17375.
Step 7: New starting compound: UDP <=> dUDP. dUDP + Thioredoxin disulfide + H2O <=> Thioredoxin + UDP (R02018, EC 1.17.4.1). Catalysed by ribonucleoside-diphosphate reductase alpha chain: CWI35_05655, CWI35_16300; ribonucleoside-diphosphate reductase beta chain: CWI35_05650, CWI35_14390.
Step 8: dUDP <=> dUTP. ATP + dUDP <=> ADP + dUTP (R02331, EC 2.7.4.6). Catalysed by nucleoside-diphosphate kinase: CWI35_17375.

## Guanine ribonucleotide biosynthesis, IMP => GDP,GTP (module M00050, complete in this genome)
Step 1: IMP => Xanthosine 5'-phosphate. IMP + NAD+ + H2O <=> Xanthosine 5'-phosphate + NADH + H+ (R01130, EC 1.1.1.205). Catalysed by IMP dehydrogenase: CWI35_10480.
Step 2: Xanthosine 5'-phosphate => GMP. ATP + Xanthosine 5'-phosphate + Ammonia <=> AMP + Diphosphate + GMP (R01230, EC 6.3.5.2). Catalysed by GMP synthase (glutamine-hydrolysing): CWI35_08965. Alternatively: ATP + Xanthosine 5'-phosphate + L-Glutamine + H2O <=> AMP + Diphosphate + GMP + L-Glutamate (R01231, EC 6.3.5.2). Catalysed by GMP synthase (glutamine-hydrolysing): CWI35_08965.
Step 3: GMP <=> GDP. ATP + GMP <=> ADP + GDP (R00332, EC 2.7.4.8). Catalysed by guanylate kinase: CWI35_04430.
Step 4: GDP <=> GTP. ATP + GDP <=> ADP + GTP (R00330, EC 2.7.4.6). Catalysed by nucleoside-diphosphate kinase: CWI35_17375.

## Pyrimidine ribonucleotide biosynthesis, UMP => UDP/UTP,CDP/CTP (module M00052, complete in this genome)
Step 1: UMP <=> UDP. ATP + UMP <=> ADP + UDP (R00158, EC 2.7.4.22). Catalysed by uridylate kinase: CWI35_03990.
Step 2: UDP <=> UTP. ATP + UDP <=> ADP + UTP (R00156, EC 2.7.4.6). Catalysed by nucleoside-diphosphate kinase: CWI35_17375.
Step 3: UTP => CTP. ATP + UTP + Ammonia <=> ADP + Orthophosphate + CTP (R00571, EC 6.3.4.2). Catalysed by CTP synthase: CWI35_11085. Alternatively: ATP + UTP + L-Glutamine + H2O <=> ADP + Orthophosphate + CTP + L-Glutamate (R00573, EC 6.3.4.2). Catalysed by CTP synthase: CWI35_11085.
Step 4: CTP <=> CDP. ATP + CDP <=> ADP + CTP (R00570, EC 2.7.4.6). Catalysed by nucleoside-diphosphate kinase: CWI35_17375.

## Adenine ribonucleotide biosynthesis, IMP => ADP,ATP (module M00049, complete in this genome)
Step 1: IMP => N6-(1,2-Dicarboxyethyl)-AMP. GTP + IMP + L-Aspartate <=> GDP + Orthophosphate + N6-(1,2-Dicarboxyethyl)-AMP (R01135, EC 6.3.4.4). Catalysed by adenylosuccinate synthase: CWI35_10670.
Step 2: N6-(1,2-Dicarboxyethyl)-AMP => AMP. N6-(1,2-Dicarboxyethyl)-AMP <=> Fumarate + AMP (R01083, EC 4.3.2.2). Catalysed by adenylosuccinate lyase: CWI35_08920.
Step 3: AMP <=> ADP. ATP + AMP <=> 2 ADP (R00127, EC 2.7.4.3). Catalysed by adenylate kinase: CWI35_09755.
Step 4: ADP <=> ATP. ATP + NDP <=> ADP + Nucleoside triphosphate (R00331, EC 2.7.4.6). Catalysed by nucleoside-diphosphate kinase: CWI35_17375.

## Pyrimidine deoxyribonucleotide biosynthesis, UDP => dTTP (module M00938, partly present)
Step 1: UDP <=> dUDP. Reaction R02018 (CWI35_05655, CWI35_16300, CWI35_05650, CWI35_14390), as in step 7 of module M00053.
Step 2: dUDP <=> dUTP. Reaction R02331 (CWI35_17375), as in step 8 of module M00053.
Step 3: dUTP => dUMP. Reaction R02100. No gene is listed for this step.
Step 4: dUMP => dTMP. dUMP + 5,10-Methylenetetrahydrofolate <=> Dihydrofolate + dTMP (R02101, EC 2.1.1.45). Catalysed by thymidylate synthase: CWI35_01305.
Step 5: dTMP => dTDP. ATP + dTMP <=> ADP + dTDP (R02094, EC 2.7.4.9). Catalysed by dTMP kinase: CWI35_10375.
Step 6: dTDP <=> dTTP. ATP + dTDP <=> ADP + dTTP (R02093, EC 2.7.4.6). Catalysed by nucleoside-diphosphate kinase: CWI35_17375.

## Adenine ribonucleotide degradation, AMP => Urate (module M00958, partly present)
Step 1: AMP => IMP. Reaction R00181. No gene is listed for this step.
Step 2: IMP => Inosine. IMP + H2O <=> Inosine + Orthophosphate (R01126, EC 3.1.3.5). Catalysed by 5'-nucleotidase: CWI35_01385, CWI35_13075.
Step 3: From the substrate of step 1: AMP => Adenosine. AMP + H2O <=> Adenosine + Orthophosphate (R00183, EC 3.1.3.5). Catalysed by 5'-nucleotidase: CWI35_01385, CWI35_13075.
Step 4: Adenosine => Inosine. Adenosine + H2O <=> Inosine + Ammonia (R01560, EC 3.5.4.4). Catalysed by purine-nucleoside/S-methyl-5'-thioadenosine phosphorylase / adenosine deaminase: CWI35_04565.
Step 5: Inosine <=> Hypoxanthine. Inosine + Orthophosphate <=> Hypoxanthine + alpha-D-Ribose 1-phosphate (R01863, EC 2.4.2.1). Catalysed by purine-nucleoside phosphorylase: CWI35_16855; purine-nucleoside phosphorylase: deoD (CWI35_02245); purine-nucleoside/S-methyl-5'-thioadenosine phosphorylase / adenosine deaminase: CWI35_04565.
Step 6: Hypoxanthine => Xanthine. Reaction R01768 or R01769. No gene is listed for this step.
Step 7: Xanthine => Urate. Reaction R02103 or R02107. No gene is listed for this step.

## Guanine ribonucleotide degradation, GMP => Urate (module M00959, partly present)
Step 1: GMP => Guanosine. GMP + H2O <=> Guanosine + Orthophosphate (R01227, EC 3.1.3.5). Catalysed by 5'-nucleotidase: CWI35_01385, CWI35_13075.
Step 2: Guanosine <=> Guanine. Guanosine + Orthophosphate <=> Guanine + alpha-D-Ribose 1-phosphate (R02147, EC 2.4.2.1). Catalysed by purine-nucleoside phosphorylase: CWI35_16855; purine-nucleoside phosphorylase: deoD; purine-nucleoside/S-methyl-5'-thioadenosine phosphorylase / adenosine deaminase: CWI35_04565.
Step 3: Guanine => Xanthine. Reaction R01676. No gene is listed for this step.
Step 4: Xanthine => Urate. Reaction R02103 or R02107. No gene is listed for this step.

## Further reactions
  Adenine <=> AMP. AMP + Diphosphate <=> Adenine + 5-Phospho-alpha-D-ribose 1-diphosphate (R00190, EC 2.4.2.7). Catalysed by adenine phosphoribosyltransferase: CWI35_15370.
  Adenine => Hypoxanthine. Adenine + H2O <=> Hypoxanthine + Ammonia (R01244, EC 3.5.4.2). Catalysed by adenine deaminase: ade (CWI35_00005), CWI35_00455, CWI35_08865.
  Hypoxanthine => IMP. IMP + Diphosphate <=> Hypoxanthine + 5-Phospho-alpha-D-ribose 1-diphosphate (R01132, EC 2.4.2.8). Catalysed by hypoxanthine phosphoribosyltransferase: hpt (CWI35_10165).
  dGMP => Deoxyguanosine. dGMP + H2O <=> Deoxyguanosine + Orthophosphate (R01968, EC 3.1.3.5). Catalysed by 5'-nucleotidase: CWI35_01385, CWI35_13075.
  Deoxyguanosine <=> Guanine. Deoxyguanosine + Orthophosphate <=> Guanine + 2-Deoxy-D-ribose 1-phosphate (R01969, EC 2.4.2.1). Catalysed by purine-nucleoside phosphorylase: CWI35_16855; purine-nucleoside phosphorylase: deoD.
  Guanine => GMP. GMP + Diphosphate <=> Guanine + 5-Phospho-alpha-D-ribose 1-diphosphate (R01229, EC 2.4.2.8). Catalysed by hypoxanthine phosphoribosyltransferase: hpt.
  dGMP <=> dGDP. ATP + dGMP <=> ADP + dGDP (R02090, EC 2.7.4.8). Catalysed by guanylate kinase: CWI35_04430.
  Uracil => UMP. UMP + Diphosphate <=> Uracil + 5-Phospho-alpha-D-ribose 1-diphosphate (R00966, EC 2.4.2.9). Catalysed by uracil phosphoribosyltransferase: CWI35_11200; pyrimidine operon attenuation protein / uracil phosphoribosyltransferase: CWI35_04520.
  UMP => Uridine. UMP + H2O <=> Uridine + Orthophosphate (R00963, EC 3.1.3.5). Catalysed by 5'-nucleotidase: CWI35_01385, CWI35_13075.
  Uridine => UMP. ATP + Uridine <=> ADP + UMP (R00964, EC 2.7.1.48). Catalysed by uridine kinase: CWI35_09500, CWI35_15525.
  Uridine => UMP. GTP + Uridine <=> GDP + UMP (R00968, EC 2.7.1.48). Catalysed by uridine kinase: CWI35_09500, CWI35_15525.
  Uridine <=> Uracil. Uridine + Orthophosphate <=> Uracil + alpha-D-Ribose 1-phosphate (R01876, EC 2.4.2.2). Catalysed by pyrimidine-nucleoside phosphorylase: deoA (CWI35_16860).
  CMP => Cytidine. CMP + H2O <=> Cytidine + Orthophosphate (R00511, EC 3.1.3.5). Catalysed by 5'-nucleotidase: CWI35_01385, CWI35_13075.
  Cytidine => CMP. ATP + Cytidine <=> ADP + CMP (R00513, EC 2.7.1.48). Catalysed by uridine kinase: CWI35_09500, CWI35_15525.
  CMP <=> CDP. ATP + CMP <=> ADP + CDP (R00512, EC 2.7.4.25). Catalysed by CMP/dCMP kinase: CWI35_17280.
  Cytidine => CMP. GTP + Cytidine <=> GDP + CMP (R00517, EC 2.7.1.48). Catalysed by uridine kinase: CWI35_09500, CWI35_15525.
  Cytidine => Uridine. Cytidine + H2O <=> Uridine + Ammonia (R01878, EC 3.5.4.5). Catalysed by cytidine deaminase: CWI35_15950.
  Cytidine <=> Cytosine. Cytidine + Orthophosphate <=> Cytosine + alpha-D-Ribose 1-phosphate (R02296, EC 2.4.2.2). Catalysed by pyrimidine-nucleoside phosphorylase: deoA.
  dCMP => dUMP. dCMP + H2O <=> dUMP + Ammonia (R01663, EC 3.5.4.12). Catalysed by dCMP deaminase: CWI35_15810.
  dUMP => dUDP. ATP + dUMP <=> ADP + dUDP (R02098, EC 2.7.4.9). Catalysed by dTMP kinase: CWI35_10375.
  dUMP => Deoxyuridine. dUMP + H2O <=> Deoxyuridine + Orthophosphate (R02102, EC 3.1.3.5). Catalysed by 5'-nucleotidase: CWI35_01385, CWI35_13075.
  Deoxyuridine => dUMP. ATP + Deoxyuridine <=> ADP + dUMP (R02099, EC 2.7.1.21). Catalysed by thymidine kinase: CWI35_11130.
  dCMP => Deoxycytidine. dCMP + H2O <=> Deoxycytidine + Orthophosphate (R01664, EC 3.1.3.5). Catalysed by 5'-nucleotidase: CWI35_01385, CWI35_13075.
  dCMP <=> dCDP. ATP + dCMP <=> ADP + dCDP (R01665, EC 2.7.4.25). Catalysed by CMP/dCMP kinase: CWI35_17280.
  Deoxycytidine => Deoxyuridine. Deoxycytidine + H2O <=> Deoxyuridine + Ammonia (R02485, EC 3.5.4.5). Catalysed by cytidine deaminase: CWI35_15950.
  dTMP => Thymidine. dTMP + H2O <=> Thymidine + Orthophosphate (R01569, EC 3.1.3.5). Catalysed by 5'-nucleotidase: CWI35_01385, CWI35_13075.
  Thymidine => dTMP. ATP + Thymidine <=> ADP + dTMP (R01567, EC 2.7.1.21). Catalysed by thymidine kinase: CWI35_11130.
  Thymidine <=> Thymine. Thymidine + Orthophosphate <=> Thymine + 2-Deoxy-D-ribose 1-phosphate (R01570, EC 2.4.2.2). Catalysed by pyrimidine-nucleoside phosphorylase: deoA.
  dTTP => dTMP. dTTP + H2O <=> dTMP + Diphosphate (R11323, EC 3.6.1.-). Catalysed by nucleoside triphosphate pyrophosphatase: CWI35_15165.
  Adenosine <=> Adenine. Adenosine + Orthophosphate <=> Adenine + alpha-D-Ribose 1-phosphate (R01561, EC 2.4.2.1). Catalysed by purine-nucleoside phosphorylase: CWI35_16855; purine-nucleoside phosphorylase: deoD; purine-nucleoside/S-methyl-5'-thioadenosine phosphorylase / adenosine deaminase: CWI35_04565.
  Xanthine => Xanthosine 5'-phosphate. Xanthosine 5'-phosphate + Diphosphate <=> Xanthine + 5-Phospho-alpha-D-ribose 1-diphosphate (R02142, EC 2.4.2.8). Catalysed by hypoxanthine phosphoribosyltransferase: hpt.
  Xanthosine 5'-phosphate => Xanthosine. Xanthosine 5'-phosphate + H2O <=> Xanthosine + Orthophosphate (R02719, EC 3.1.3.5). Catalysed by 5'-nucleotidase: CWI35_01385, CWI35_13075.
  Xanthosine <=> Xanthine. Xanthosine + Orthophosphate <=> Xanthine + alpha-D-Ribose 1-phosphate (R02297, EC 2.4.2.1). Catalysed by purine-nucleoside phosphorylase: CWI35_16855; purine-nucleoside phosphorylase: deoD.
  UTP => UMP. UTP + H2O <=> UMP + Diphosphate (R00662, EC 3.6.1.-). Catalysed by nucleoside triphosphate pyrophosphatase: CWI35_15165.
  CTP => CMP. CTP + H2O <=> CMP + Diphosphate (R00515, EC 3.6.1.-). Catalysed by nucleoside triphosphate pyrophosphatase: CWI35_15165.
  XTP => Xanthosine 5'-phosphate. XTP + H2O <=> Xanthosine 5'-phosphate + Diphosphate (R02720, EC 3.6.1.66). Catalysed by XTP/dITP diphosphohydrolase: CWI35_14920.
  dIDP <=> dITP. ATP + dIDP <=> ADP + dITP (R03530, EC 2.7.4.6). Catalysed by nucleoside-diphosphate kinase: CWI35_17375.
  dITP => 2'-Deoxyinosine 5'-phosphate. dITP + H2O <=> 2'-Deoxyinosine 5'-phosphate + Diphosphate (R03531, EC 3.6.1.66). Catalysed by XTP/dITP diphosphohydrolase: CWI35_14920.
  2'-Deoxyinosine 5'-phosphate => Deoxyinosine. 2'-Deoxyinosine 5'-phosphate + H2O <=> Deoxyinosine + Orthophosphate (R12958, EC 3.1.3.5). Catalysed by 5'-nucleotidase: CWI35_01385, CWI35_13075.
  Deoxyinosine <=> Hypoxanthine. Deoxyinosine + Orthophosphate <=> Hypoxanthine + 2-Deoxy-D-ribose 1-phosphate (R02748, EC 2.4.2.1). Catalysed by purine-nucleoside phosphorylase: CWI35_16855; purine-nucleoside phosphorylase: deoD.
  XTP => XDP. XTP + H2O <=> XDP + Orthophosphate (R12589, EC 3.6.1.73). Catalysed by inosine/xanthosine triphosphatase: yjjX (CWI35_14145).
  ITP => IDP. ITP + H2O <=> IDP + Orthophosphate (R00719, EC 3.6.1.73). Catalysed by inosine/xanthosine triphosphatase: yjjX.
  IDP <=> ITP. ATP + IDP <=> ADP + ITP (R00722, EC 2.7.4.6). Catalysed by nucleoside-diphosphate kinase: CWI35_17375.
  dAMP <=> dADP. ATP + dAMP <=> ADP + dADP (R01547, EC 2.7.4.3). Catalysed by adenylate kinase: CWI35_09755.
  dAMP => Deoxyadenosine. dAMP + H2O <=> Deoxyadenosine + Orthophosphate (R02088, EC 3.1.3.5). Catalysed by 5'-nucleotidase: CWI35_01385, CWI35_13075.
  Deoxyadenosine <=> Adenine. Deoxyadenosine + Orthophosphate <=> Adenine + 2-Deoxy-D-ribose 1-phosphate (R02557, EC 2.4.2.1). Catalysed by purine-nucleoside phosphorylase: CWI35_16855; purine-nucleoside phosphorylase: deoD.

## Modules complete in this genome
  Adenine ribonucleotide biosynthesis, IMP => ADP,ATP (M00049)
  Guanine ribonucleotide biosynthesis, IMP => GDP,GTP (M00050)
  Pyrimidine ribonucleotide biosynthesis, UMP => UDP/UTP,CDP/CTP (M00052)
  Deoxyribonucleotide biosynthesis, ADP/GDP/CDP/UDP => dATP/dGTP/dCTP/dUTP (M00053)
